modelPP_Hemoglobin (edkerk/pcSecYeastSpecies): Reactions with no subsystem (part 17 of 115)
Organism: Komagataella phaffii GS115
18080 reactions and 849 genes.

3139. PAS_chr2-1_0103_DSB_M8_s_COPII_normal_ERGL1A_sec_Sec12p_Sar1p_Sec23p_Sec24p_Erv29p_Bet1p_Bos1p_complex Pre budding complex forming for soluble proteins
   H2O + GTP + PAS_chr2-1_0103_DSB_M8 => Phosphate + H+ + GDP + PAS_chr2-1_0103_DSB_M8_COP_coated  (endoplasmic reticulum)

3140. PAS_chr2-1_0103_DSB_M8_s_COPII_normal_ERGL1A_sec_Sec12p_Sar1p_Shl23p_Lst1p_Erv29p_Bet1p_Bos1p_complex Pre budding complex forming for soluble proteins
   H2O + GTP + PAS_chr2-1_0103_DSB_M8 => Phosphate + H+ + GDP + PAS_chr2-1_0103_DSB_M8_COP_coated  (endoplasmic reticulum)

3141. PAS chr2-1 0103 DSB M9 ERAD misfold sec Kar2p complex
   12 ATP + 12 H2O + PAS_chr2-1_0103_DSB_M9 => 12 ADP + 12 Phosphate + 12 H+ + PAS_chr2-1_0103_DSB_M9_misf  (endoplasmic reticulum)

3142. PAS chr2-1 0103 DSB M9 ERAD2A sec Pdi1p complex
   8 Reduced glutathione + PAS_chr2-1_0103_DSB_M9_misf => 8 H+ + 4 Oxidized glutathione + PAS_chr2-1_0103_DSB_M9_misf_G1  (endoplasmic reticulum)

3143. PAS_chr2-1_0103_DSB_M9_ER demanosylation_s_ERAD3A_sec_Mns1p_complex
   H2O + PAS_chr2-1_0103_DSB_M9_misf_G1 => D-Mannose + PAS_chr2-1_0103_DSB_M9_misf_G2  (endoplasmic reticulum)

3144. PAS_chr2-1_0103_DSB_M9_ERNG_FL_NG_Htm1p_Pdi1P complex ER demanosylation
   H2O + PAS_chr2-1_0103_DSB_M9_misf_G2 => D-Mannose + PAS_chr2-1_0103_DSB_M9_misf_G3  (endoplasmic reticulum)

3145. PAS chr2-1 0103 DSB M9 GPImisfoldII
   PAS_chr2-1_0103_DSB_M9_misf_G3 => PAS_chr2-1_0103_DSB_M9_misf_G4  (endoplasmic reticulum)

3146. PAS_chr2-1_0103_DSB_M9_Survaliancecplx formation of misfoled protein_Yos9p_Hrd3p_Hrd1p_Usa1p_Der1p
   PAS_chr2-1_0103_DSB_M9_misf_G4 => PAS_chr2-1_0103_DSB_M9_misf_G5  (endoplasmic reticulum)

3147. PAS chr2-1 0103 DSB M9 cycle accumulation sec pdi1p ero1p complex
   40 Oxygen + 80 Reduced glutathione + PAS_chr2-1_0103_DSB_M9_misf => 40 H2O2 + 40 Oxidized glutathione + PAS_chr2-1_0103_DSB_M9_misf2  (endoplasmic reticulum)

3148. PAS chr2-1 0103 DSB M9 cycle accumulation sec acc kar2p complex
   120 ATP + 120 H2O + PAS_chr2-1_0103_DSB_M9_misf2 => 120 ADP + 120 Phosphate + 120 H+ + PAS_chr2-1_0103_DSB_M9_misfolding_acc  (endoplasmic reticulum)

3149. PAS_chr2-1_0212_ERNG_NG_OSTC_complex ER N-glycosylation
   3 (Glc)3(GlcNAc)2(Man)9(PP-Dol)1 + PAS_chr2-1_0212 => 3 Dolichyl phosphate + PAS_chr2-1_0212_G3M9  (endoplasmic reticulum)

3150. PAS_chr2-1_0212_ERNG_FLI_NG_Cwh41p_complex ER Glycan trimming I
   3 H2O + PAS_chr2-1_0212_G3M9 => 3 D-Glucose + PAS_chr2-1_0212_G2M9  (endoplasmic reticulum)

3151. PAS_chr2-1_0212_ERNG_FLII_NG_Rot2p_complex ER Glycan trimming II
   3 H2O + PAS_chr2-1_0212_G2M9 => 3 D-Glucose + PAS_chr2-1_0212_G1M9  (endoplasmic reticulum)

3152. PAS_chr2-1_0212_ERNG_FLIII_NG_Rot2p_complex ER Glycan trimming III
   3 H2O + PAS_chr2-1_0212_G1M9 => 3 D-Glucose + PAS_chr2-1_0212_M9  (endoplasmic reticulum)

3153. PAS_chr2-1_0212_ERNG_FLIV_NG_Mns1p_complex ER demanosylation I
   3 H2O + PAS_chr2-1_0212_M9 => 3 D-Mannose + PAS_chr2-1_0212_M8  (endoplasmic reticulum)

3154. PAS_chr2-1_0212_M8_COPII_TransM_ERGL1B_sec_Sec12p_Sar1p_Sec23p_Sec24p_Bet1p_Bos1p_complex Pre budding complex forming for soluble proteins
   H2O + GTP + PAS_chr2-1_0212_M8 => Phosphate + H+ + GDP + PAS_chr2-1_0212_M8_COP_coated  (endoplasmic reticulum)

3155. PAS_chr2-1_0212_M8_COPII_TransM_ERGL1B_sec_Sec12p_Sar1p_Shl23p_Lst1p_Bet1p_Bos1p_complex Pre budding complex forming for soluble proteins
   H2O + GTP + PAS_chr2-1_0212_M8 => Phosphate + H+ + GDP + PAS_chr2-1_0212_M8_COP_coated  (endoplasmic reticulum)

3156. PAS chr2-1 0212 M9 ERAD misfold sec Kar2p complex
   20 ATP + 20 H2O + PAS_chr2-1_0212_M9 => 20 ADP + 20 Phosphate + 20 H+ + PAS_chr2-1_0212_M9_misf  (endoplasmic reticulum)

3157. PAS chr2-1 0212 M9 ERAD2B
   PAS_chr2-1_0212_M9_misf => PAS_chr2-1_0212_M9_misf_G1  (endoplasmic reticulum)

3158. PAS_chr2-1_0212_M9_ER demanosylation_s_ERAD3A_sec_Mns1p_complex
   3 H2O + PAS_chr2-1_0212_M9_misf_G1 => 3 D-Mannose + PAS_chr2-1_0212_M9_misf_G2  (endoplasmic reticulum)

3159. PAS_chr2-1_0212_M9_ERNG_FL_NG_Htm1p_Pdi1P complex ER demanosylation
   3 H2O + PAS_chr2-1_0212_M9_misf_G2 => 3 D-Mannose + PAS_chr2-1_0212_M9_misf_G3  (endoplasmic reticulum)

3160. PAS chr2-1 0212 M9 GPImisfoldII
   PAS_chr2-1_0212_M9_misf_G3 => PAS_chr2-1_0212_M9_misf_G4  (endoplasmic reticulum)

3161. PAS chr2-1 0212 M9 sec Ubc6p Ubc7p Hrd1p Hrd3p Der1p complex
   PAS_chr2-1_0212_M9_misf_G4 => PAS_chr2-1_0212_M9_misf_G5  (endoplasmic reticulum)

3162. PAS chr2-1 0212 M9 ERADM2 sec Ubc6p Ubc7p Doa10p complex
   PAS_chr2-1_0212_M9_misf_G4 => PAS_chr2-1_0212_M9_misf_G5  (endoplasmic reticulum)

3163. PAS chr2-1 0212 M9 cycle accumulation
   PAS_chr2-1_0212_M9_misf => PAS_chr2-1_0212_M9_misf2  (endoplasmic reticulum)

3164. PAS chr2-1 0212 M9 cycle accumulation sec acc kar2p complex
   200 ATP + 200 H2O + PAS_chr2-1_0212_M9_misf2 => 200 ADP + 200 Phosphate + 200 H+ + PAS_chr2-1_0212_M9_misfolding_acc  (endoplasmic reticulum)

3165. PAS_chr2-1_0235_ERNG_NG_OSTC_complex ER N-glycosylation
   (Glc)3(GlcNAc)2(Man)9(PP-Dol)1 + PAS_chr2-1_0235 => Dolichyl phosphate + PAS_chr2-1_0235_G3M9  (endoplasmic reticulum)

3166. PAS_chr2-1_0235_ERNG_FLI_NG_Cwh41p_complex ER Glycan trimming I
   H2O + PAS_chr2-1_0235_G3M9 => D-Glucose + PAS_chr2-1_0235_G2M9  (endoplasmic reticulum)

3167. PAS_chr2-1_0235_ERNG_FLII_NG_Rot2p_complex ER Glycan trimming II
   H2O + PAS_chr2-1_0235_G2M9 => D-Glucose + PAS_chr2-1_0235_G1M9  (endoplasmic reticulum)

3168. PAS_chr2-1_0235_ERNG_FLIII_NG_Rot2p_complex ER Glycan trimming III
   H2O + PAS_chr2-1_0235_G1M9 => D-Glucose + PAS_chr2-1_0235_M9  (endoplasmic reticulum)

3169. PAS_chr2-1_0235_ERNG_FLIV_NG_Mns1p_complex ER demanosylation I
   H2O + PAS_chr2-1_0235_M9 => D-Mannose + PAS_chr2-1_0235_M8  (endoplasmic reticulum)

3170. PAS_chr2-1_0235_M8_COPII_TransM_ERGL1B_sec_Sec12p_Sar1p_Sec23p_Sec24p_Bet1p_Bos1p_complex Pre budding complex forming for soluble proteins
   H2O + GTP + PAS_chr2-1_0235_M8 => Phosphate + H+ + GDP + PAS_chr2-1_0235_M8_COP_coated  (endoplasmic reticulum)

3171. PAS_chr2-1_0235_M8_COPII_TransM_ERGL1B_sec_Sec12p_Sar1p_Shl23p_Lst1p_Bet1p_Bos1p_complex Pre budding complex forming for soluble proteins
   H2O + GTP + PAS_chr2-1_0235_M8 => Phosphate + H+ + GDP + PAS_chr2-1_0235_M8_COP_coated  (endoplasmic reticulum)

3172. PAS chr2-1 0235 M9 ERAD misfold sec Kar2p complex
   14 ATP + 14 H2O + PAS_chr2-1_0235_M9 => 14 ADP + 14 Phosphate + 14 H+ + PAS_chr2-1_0235_M9_misf  (endoplasmic reticulum)

3173. PAS chr2-1 0235 M9 ERAD2B
   PAS_chr2-1_0235_M9_misf => PAS_chr2-1_0235_M9_misf_G1  (endoplasmic reticulum)

3174. PAS_chr2-1_0235_M9_ER demanosylation_s_ERAD3A_sec_Mns1p_complex
   H2O + PAS_chr2-1_0235_M9_misf_G1 => D-Mannose + PAS_chr2-1_0235_M9_misf_G2  (endoplasmic reticulum)

3175. PAS_chr2-1_0235_M9_ERNG_FL_NG_Htm1p_Pdi1P complex ER demanosylation
   H2O + PAS_chr2-1_0235_M9_misf_G2 => D-Mannose + PAS_chr2-1_0235_M9_misf_G3  (endoplasmic reticulum)

3176. PAS chr2-1 0235 M9 GPImisfoldII
   PAS_chr2-1_0235_M9_misf_G3 => PAS_chr2-1_0235_M9_misf_G4  (endoplasmic reticulum)

3177. PAS_chr2-1_0235_M9_Survaliancecplx formation of misfoled protein_Yos9p_Hrd3p_Hrd1p_Usa1p_Der1p
   PAS_chr2-1_0235_M9_misf_G4 => PAS_chr2-1_0235_M9_misf_G5  (endoplasmic reticulum)

3178. PAS chr2-1 0235 M9 cycle accumulation
   PAS_chr2-1_0235_M9_misf => PAS_chr2-1_0235_M9_misf2  (endoplasmic reticulum)

3179. PAS chr2-1 0235 M9 cycle accumulation sec acc kar2p complex
   140 ATP + 140 H2O + PAS_chr2-1_0235_M9_misf2 => 140 ADP + 140 Phosphate + 140 H+ + PAS_chr2-1_0235_M9_misfolding_acc  (endoplasmic reticulum)

3180. PAS_chr2-1_0256_ERNG_NG_OSTC_complex ER N-glycosylation
   (Glc)3(GlcNAc)2(Man)9(PP-Dol)1 + PAS_chr2-1_0256 => Dolichyl phosphate + PAS_chr2-1_0256_G3M9  (endoplasmic reticulum)

3181. PAS_chr2-1_0256_ERNG_FLI_NG_Cwh41p_complex ER Glycan trimming I
   H2O + PAS_chr2-1_0256_G3M9 => D-Glucose + PAS_chr2-1_0256_G2M9  (endoplasmic reticulum)

3182. PAS_chr2-1_0256_ERNG_FLII_NG_Rot2p_complex ER Glycan trimming II
   H2O + PAS_chr2-1_0256_G2M9 => D-Glucose + PAS_chr2-1_0256_G1M9  (endoplasmic reticulum)

3183. PAS_chr2-1_0256_ERNG_FLIII_NG_Rot2p_complex ER Glycan trimming III
   H2O + PAS_chr2-1_0256_G1M9 => D-Glucose + PAS_chr2-1_0256_M9  (endoplasmic reticulum)

3184. PAS_chr2-1_0256_ERNG_FLIV_NG_Mns1p_complex ER demanosylation I
   H2O + PAS_chr2-1_0256_M9 => D-Mannose + PAS_chr2-1_0256_M8  (endoplasmic reticulum)

3185. PAS_chr2-1_0256_M8_COPII_TransM_ERGL1B_sec_Sec12p_Sar1p_Sec23p_Sec24p_Bet1p_Bos1p_complex Pre budding complex forming for soluble proteins
   H2O + GTP + PAS_chr2-1_0256_M8 => Phosphate + H+ + GDP + PAS_chr2-1_0256_M8_COP_coated  (endoplasmic reticulum)

3186. PAS_chr2-1_0256_M8_COPII_TransM_ERGL1B_sec_Sec12p_Sar1p_Shl23p_Lst1p_Bet1p_Bos1p_complex Pre budding complex forming for soluble proteins
   H2O + GTP + PAS_chr2-1_0256_M8 => Phosphate + H+ + GDP + PAS_chr2-1_0256_M8_COP_coated  (endoplasmic reticulum)

3187. PAS chr2-1 0256 M9 ERAD misfold sec Kar2p complex
   19 ATP + 19 H2O + PAS_chr2-1_0256_M9 => 19 ADP + 19 Phosphate + 19 H+ + PAS_chr2-1_0256_M9_misf  (endoplasmic reticulum)

3188. PAS chr2-1 0256 M9 ERAD2B
   PAS_chr2-1_0256_M9_misf => PAS_chr2-1_0256_M9_misf_G1  (endoplasmic reticulum)

3189. PAS_chr2-1_0256_M9_ER demanosylation_s_ERAD3A_sec_Mns1p_complex
   H2O + PAS_chr2-1_0256_M9_misf_G1 => D-Mannose + PAS_chr2-1_0256_M9_misf_G2  (endoplasmic reticulum)

3190. PAS_chr2-1_0256_M9_ERNG_FL_NG_Htm1p_Pdi1P complex ER demanosylation
   H2O + PAS_chr2-1_0256_M9_misf_G2 => D-Mannose + PAS_chr2-1_0256_M9_misf_G3  (endoplasmic reticulum)

3191. PAS chr2-1 0256 M9 GPImisfoldII
   PAS_chr2-1_0256_M9_misf_G3 => PAS_chr2-1_0256_M9_misf_G4  (endoplasmic reticulum)

3192. PAS chr2-1 0256 M9 sec Ubc6p Ubc7p Hrd1p Hrd3p Der1p complex
   PAS_chr2-1_0256_M9_misf_G4 => PAS_chr2-1_0256_M9_misf_G5  (endoplasmic reticulum)

3193. PAS chr2-1 0256 M9 ERADM2 sec Ubc6p Ubc7p Doa10p complex
   PAS_chr2-1_0256_M9_misf_G4 => PAS_chr2-1_0256_M9_misf_G5  (endoplasmic reticulum)

3194. PAS chr2-1 0256 M9 cycle accumulation
   PAS_chr2-1_0256_M9_misf => PAS_chr2-1_0256_M9_misf2  (endoplasmic reticulum)

3195. PAS chr2-1 0256 M9 cycle accumulation sec acc kar2p complex
   190 ATP + 190 H2O + PAS_chr2-1_0256_M9_misf2 => 190 ADP + 190 Phosphate + 190 H+ + PAS_chr2-1_0256_M9_misfolding_acc  (endoplasmic reticulum)

3196. PAS_chr2-1_0263_ERNG_NG_OSTC_complex ER N-glycosylation
   3 (Glc)3(GlcNAc)2(Man)9(PP-Dol)1 + PAS_chr2-1_0263 => 3 Dolichyl phosphate + PAS_chr2-1_0263_G3M9  (endoplasmic reticulum)

3197. PAS_chr2-1_0263_ERNG_FLI_NG_Cwh41p_complex ER Glycan trimming I
   3 H2O + PAS_chr2-1_0263_G3M9 => 3 D-Glucose + PAS_chr2-1_0263_G2M9  (endoplasmic reticulum)

3198. PAS_chr2-1_0263_ERNG_FLII_NG_Rot2p_complex ER Glycan trimming II
   3 H2O + PAS_chr2-1_0263_G2M9 => 3 D-Glucose + PAS_chr2-1_0263_G1M9  (endoplasmic reticulum)

3199. PAS_chr2-1_0263_ERNG_FLIII_NG_Rot2p_complex ER Glycan trimming III
   3 H2O + PAS_chr2-1_0263_G1M9 => 3 D-Glucose + PAS_chr2-1_0263_M9  (endoplasmic reticulum)

3200. PAS_chr2-1_0263_ERNG_FLIV_NG_Mns1p_complex ER demanosylation I
   3 H2O + PAS_chr2-1_0263_M9 => 3 D-Mannose + PAS_chr2-1_0263_M8  (endoplasmic reticulum)

3201. PAS_chr2-1_0263_M8_COPII_TransM_ERGL1B_sec_Sec12p_Sar1p_Sec23p_Sec24p_Bet1p_Bos1p_complex Pre budding complex forming for soluble proteins
   H2O + GTP + PAS_chr2-1_0263_M8 => Phosphate + H+ + GDP + PAS_chr2-1_0263_M8_COP_coated  (endoplasmic reticulum)

3202. PAS_chr2-1_0263_M8_COPII_TransM_ERGL1B_sec_Sec12p_Sar1p_Shl23p_Lst1p_Bet1p_Bos1p_complex Pre budding complex forming for soluble proteins
   H2O + GTP + PAS_chr2-1_0263_M8 => Phosphate + H+ + GDP + PAS_chr2-1_0263_M8_COP_coated  (endoplasmic reticulum)

3203. PAS chr2-1 0263 M9 ERAD misfold sec Kar2p complex
   44 ATP + 44 H2O + PAS_chr2-1_0263_M9 => 44 ADP + 44 Phosphate + 44 H+ + PAS_chr2-1_0263_M9_misf  (endoplasmic reticulum)

3204. PAS chr2-1 0263 M9 ERAD2B
   PAS_chr2-1_0263_M9_misf => PAS_chr2-1_0263_M9_misf_G1  (endoplasmic reticulum)

3205. PAS_chr2-1_0263_M9_ER demanosylation_s_ERAD3A_sec_Mns1p_complex
   3 H2O + PAS_chr2-1_0263_M9_misf_G1 => 3 D-Mannose + PAS_chr2-1_0263_M9_misf_G2  (endoplasmic reticulum)

3206. PAS_chr2-1_0263_M9_ERNG_FL_NG_Htm1p_Pdi1P complex ER demanosylation
   3 H2O + PAS_chr2-1_0263_M9_misf_G2 => 3 D-Mannose + PAS_chr2-1_0263_M9_misf_G3  (endoplasmic reticulum)

3207. PAS chr2-1 0263 M9 GPImisfoldII
   PAS_chr2-1_0263_M9_misf_G3 => PAS_chr2-1_0263_M9_misf_G4  (endoplasmic reticulum)

3208. PAS chr2-1 0263 M9 sec Ubc6p Ubc7p Hrd1p Hrd3p Der1p complex
   PAS_chr2-1_0263_M9_misf_G4 => PAS_chr2-1_0263_M9_misf_G5  (endoplasmic reticulum)

3209. PAS chr2-1 0263 M9 ERADM2 sec Ubc6p Ubc7p Doa10p complex
   PAS_chr2-1_0263_M9_misf_G4 => PAS_chr2-1_0263_M9_misf_G5  (endoplasmic reticulum)

3210. PAS chr2-1 0263 M9 cycle accumulation
   PAS_chr2-1_0263_M9_misf => PAS_chr2-1_0263_M9_misf2  (endoplasmic reticulum)

3211. PAS chr2-1 0263 M9 cycle accumulation sec acc kar2p complex
   440 ATP + 440 H2O + PAS_chr2-1_0263_M9_misf2 => 440 ADP + 440 Phosphate + 440 H+ + PAS_chr2-1_0263_M9_misfolding_acc  (endoplasmic reticulum)

3212. Phosphatidylinositol glycan
   Dolichyl phosphate D-mannose + G00145 => Dolichyl phosphate + H+ + G00146  (endoplasmic reticulum)
   Genes: PAS_chr3_0929

3213. Phosphatidylinositol glycan
   Dolichyl phosphate D-mannose + G00145 => Dolichyl phosphate + H+ + G00146  (endoplasmic reticulum)
   Genes: PAS_chr3_0882

3214. Phosphatidylinositol glycan
   Dolichyl phosphate D-mannose + G00145 => Dolichyl phosphate + H+ + G00146  (endoplasmic reticulum)
   Genes: PAS_chr3_0620

3215. Phosphatidylinositol glycan
   Dolichyl phosphate D-mannose + G00145 => Dolichyl phosphate + H+ + G00146  (endoplasmic reticulum)
   Genes: PAS_chr3_0999

3216. Phosphatidylinositol glycan
   Dolichyl phosphate D-mannose + G00145 => Dolichyl phosphate + H+ + G00146  (endoplasmic reticulum)
   Genes: PAS_chr3_0386

3217. Phosphatidylinositol glycan
   Dolichyl phosphate D-mannose + G00145 => Dolichyl phosphate + H+ + G00146  (endoplasmic reticulum)
   Genes: PAS_chr2-2_0036

3218. Phosphatidylinositol glycan
   Dolichyl phosphate D-mannose + G00145 => Dolichyl phosphate + H+ + G00146  (endoplasmic reticulum)
   Genes: PAS_chr2-2_0039

3219. Phosphatidylinositol glycan
   Dolichyl phosphate D-mannose + G00145 => Dolichyl phosphate + H+ + G00146  (endoplasmic reticulum)
   Genes: PAS_chr4_0471

3220. Phosphatidylinositol glycan
   Dolichyl phosphate D-mannose + G00145 => Dolichyl phosphate + H+ + G00146  (endoplasmic reticulum)
   Genes: PAS_chr4_0451

3221. Phosphatidylinositol glycan
   Dolichyl phosphate D-mannose + G00145 => Dolichyl phosphate + H+ + G00146  (endoplasmic reticulum)
   Genes: PAS_chr2-1_0549

3222. Phosphatidylinositol glycan
   Dolichyl phosphate D-mannose + G00145 => Dolichyl phosphate + H+ + G00146  (endoplasmic reticulum)
   Genes: PAS_chr4_0450

3223. Phosphatidylinositol glycan
   Dolichyl phosphate D-mannose + G00145 => Dolichyl phosphate + H+ + G00146  (endoplasmic reticulum)
   Genes: PAS_chr1-4_0696

3224. Phosphatidylinositol glycan
   Dolichyl phosphate D-mannose + G00145 => Dolichyl phosphate + H+ + G00146  (endoplasmic reticulum)
   Genes: PAS_chr1-4_0475

3225. Phosphatidylinositol glycan
   Dolichyl phosphate D-mannose + G00145 => Dolichyl phosphate + H+ + G00146  (endoplasmic reticulum)
   Genes: PAS_c034_0037

3226. Phosphatidylinositol glycan
   Dolichyl phosphate D-mannose + G00147 => Dolichyl phosphate + H+ + G00148  (endoplasmic reticulum)
   Genes: PAS_chr3_0929

3227. Phosphatidylinositol glycan
   Dolichyl phosphate D-mannose + G00147 => Dolichyl phosphate + H+ + G00148  (endoplasmic reticulum)
   Genes: PAS_chr3_0882

3228. Phosphatidylinositol glycan
   Dolichyl phosphate D-mannose + G00147 => Dolichyl phosphate + H+ + G00148  (endoplasmic reticulum)
   Genes: PAS_chr3_0620

3229. Phosphatidylinositol glycan
   Dolichyl phosphate D-mannose + G00147 => Dolichyl phosphate + H+ + G00148  (endoplasmic reticulum)
   Genes: PAS_chr3_0999

3230. Phosphatidylinositol glycan
   Dolichyl phosphate D-mannose + G00147 => Dolichyl phosphate + H+ + G00148  (endoplasmic reticulum)
   Genes: PAS_chr3_0386

3231. Phosphatidylinositol glycan
   Dolichyl phosphate D-mannose + G00147 => Dolichyl phosphate + H+ + G00148  (endoplasmic reticulum)
   Genes: PAS_chr2-2_0036

3232. Phosphatidylinositol glycan
   Dolichyl phosphate D-mannose + G00147 => Dolichyl phosphate + H+ + G00148  (endoplasmic reticulum)
   Genes: PAS_chr2-2_0039

3233. Phosphatidylinositol glycan
   Dolichyl phosphate D-mannose + G00147 => Dolichyl phosphate + H+ + G00148  (endoplasmic reticulum)
   Genes: PAS_chr4_0471

3234. Phosphatidylinositol glycan
   Dolichyl phosphate D-mannose + G00147 => Dolichyl phosphate + H+ + G00148  (endoplasmic reticulum)
   Genes: PAS_chr4_0451

3235. Phosphatidylinositol glycan
   Dolichyl phosphate D-mannose + G00147 => Dolichyl phosphate + H+ + G00148  (endoplasmic reticulum)
   Genes: PAS_chr2-1_0549

3236. Phosphatidylinositol glycan
   Dolichyl phosphate D-mannose + G00147 => Dolichyl phosphate + H+ + G00148  (endoplasmic reticulum)
   Genes: PAS_chr4_0450

3237. Phosphatidylinositol glycan
   Dolichyl phosphate D-mannose + G00147 => Dolichyl phosphate + H+ + G00148  (endoplasmic reticulum)
   Genes: PAS_chr1-4_0696

3238. Phosphatidylinositol glycan
   Dolichyl phosphate D-mannose + G00147 => Dolichyl phosphate + H+ + G00148  (endoplasmic reticulum)
   Genes: PAS_chr1-4_0475

3239. Phosphatidylinositol glycan
   Dolichyl phosphate D-mannose + G00147 => Dolichyl phosphate + H+ + G00148  (endoplasmic reticulum)
   Genes: PAS_chr1-4_0417

3240. Phosphatidylinositol glycan
   Dolichyl phosphate D-mannose + G00147 => Dolichyl phosphate + H+ + G00148  (endoplasmic reticulum)
   Genes: PAS_c034_0037

3241. dolichyl-phosphate-mannose-protein mannosyltransferase
   Dolichyl phosphate D-mannose => Dolichyl phosphate + H+ + (Man)1 (Ser/Thr)1  (endoplasmic reticulum)
   Genes: PAS_chr2-1_0256

3242. dummyER_DSB_GPI_G6_OG_M1_ERNG_NG_OSTC_complex ER N-glycosylation
   0.128486 (Glc)3(GlcNAc)2(Man)9(PP-Dol)1 + dummyER_DSB_GPI_G6_OG_M1 => 0.128486 Dolichyl phosphate + dummyER_DSB_GPI_G6_OG_M1_G3M9  (endoplasmic reticulum)

3243. dummyER_DSB_GPI_G6_OG_M1_ERNG_FLI_NG_Cwh41p_complex ER Glycan trimming I
   0.128486 H2O + dummyER_DSB_GPI_G6_OG_M1_G3M9 => 0.128486 D-Glucose + dummyER_DSB_GPI_G6_OG_M1_G2M9  (endoplasmic reticulum)

3244. dummyER_DSB_GPI_G6_OG_M1_ERNG_FLII_NG_Rot2p_complex ER Glycan trimming II
   0.128486 H2O + dummyER_DSB_GPI_G6_OG_M1_G2M9 => 0.128486 D-Glucose + dummyER_DSB_GPI_G6_OG_M1_G1M9  (endoplasmic reticulum)

3245. dummyER_DSB_GPI_G6_OG_M1_ERNG_FLIII_NG_Rot2p_complex ER Glycan trimming III
   0.128486 H2O + dummyER_DSB_GPI_G6_OG_M1_G1M9 => 0.128486 D-Glucose + dummyER_DSB_GPI_G6_OG_M1_M9  (endoplasmic reticulum)

3246. dummyER_DSB_GPI_G6_OG_M1_ERNG_FLIV_NG_Mns1p_complex ER demanosylation I
   0.128486 H2O + dummyER_DSB_GPI_G6_OG_M1_M9 => 0.128486 D-Mannose + dummyER_DSB_GPI_G6_OG_M1_M8  (endoplasmic reticulum)

3247. dummyER_DSB_GPI_G6_OG_M1_M8_COPII_GPI_ERGL1C_sec_Sec12p_Sar1p_Sec23p_Sec24p_Emp24p_Erp1p_Erp2p_Erv25p_Bos1p_Bet1p_complex Pre budding complex forming for GPI-anchored proteins
   H2O + GTP + dummyER_DSB_GPI_G6_OG_M1_M8 => Phosphate + H+ + GDP + dummyER_DSB_GPI_G6_OG_M1_M8_GPI_G1_COP  (endoplasmic reticulum)

3248. dummyER_DSB_GPI_G6_OG_M1_M8_COPII_GPI_ERGL1C_sec_Sec12p_Sar1p_Shl23p_Lst1p_Emp24p_Erp1p_Erp2p_Erv25p_Bos1p_Bet1p_complex Pre budding complex forming for GPI-anchored proteins
   H2O + GTP + dummyER_DSB_GPI_G6_OG_M1_M8 => Phosphate + H+ + GDP + dummyER_DSB_GPI_G6_OG_M1_M8_GPI_G1_COP  (endoplasmic reticulum)

3249. dummyER DSB GPI G6 OG M1 M9 ERAD misfold sec Kar2p complex
   dummyER_DSB_GPI_G6_OG_M1_M9 => dummyER_DSB_GPI_G6_OG_M1_M9_misf  (endoplasmic reticulum)

3250. dummyER DSB GPI G6 OG M1 M9 ERAD2A sec Pdi1p complex
   0.0226107 Reduced glutathione + dummyER_DSB_GPI_G6_OG_M1_M9_misf => 0.0226107 H+ + 0.0113053 Oxidized glutathione + dummyER_DSB_GPI_G6_OG_M1_M9_misf_G1  (endoplasmic reticulum)

3251. dummyER_DSB_GPI_G6_OG_M1_M9_ER demanosylation_s_ERAD3A_sec_Mns1p_complex
   0.128486 H2O + dummyER_DSB_GPI_G6_OG_M1_M9_misf_G1 => 0.128486 D-Mannose + dummyER_DSB_GPI_G6_OG_M1_M9_misf_G2  (endoplasmic reticulum)

3252. dummyER_DSB_GPI_G6_OG_M1_M9_ERNG_FL_NG_Htm1p_Pdi1P complex ER demanosylation
   0.128486 H2O + dummyER_DSB_GPI_G6_OG_M1_M9_misf_G2 => 0.128486 D-Mannose + dummyER_DSB_GPI_G6_OG_M1_M9_misf_G3  (endoplasmic reticulum)

3253. dummyER DSB GPI G6 OG M1 M9 GPImisfoldII
   0.00866663 H2O + dummyER_DSB_GPI_G6_OG_M1_M9_misf_G3 => 0.00866663 6-O-2-O-alpha-D-mannosyl-(1-2)-{alpha-D-mannosyl-2-O-((2-aminoethyl)phosphoryl)-(1-2)-alpha-D-mannosyl-(1-6)-2-O-((2-aminoethyl)phosphoryl)-alpha-D-mannosyl-(1-4)-alpha-D-glucosaminyl}-O-inositol-P-ceramide C (C26) + dummyER_DSB_GPI_G6_OG_M1_M9_misf_G4  (endoplasmic reticulum)

3254. dummyER_DSB_GPI_G6_OG_M1_M9_Survaliancecplx formation of misfoled protein_Yos9p_Hrd3p_Hrd1p_Usa1p_Der1p
   dummyER_DSB_GPI_G6_OG_M1_M9_misf_G4 => dummyER_DSB_GPI_G6_OG_M1_M9_misf_G5  (endoplasmic reticulum)

3255. dummyER DSB GPI G6 OG M1 M9 cycle accumulation sec pdi1p ero1p complex
   0.113053 Oxygen + 0.226107 Reduced glutathione + dummyER_DSB_GPI_G6_OG_M1_M9_misf => 0.113053 H2O2 + 0.113053 Oxidized glutathione + dummyER_DSB_GPI_G6_OG_M1_M9_misf2  (endoplasmic reticulum)

3256. dummyER DSB GPI G6 OG M1 M9 cycle accumulation sec acc kar2p complex
   dummyER_DSB_GPI_G6_OG_M1_M9_misf2 => dummyER_DSB_GPI_G6_OG_M1_M9_misfolding_acc  (endoplasmic reticulum)

3257. PAS_chr4_0261_GPI_G6_M9_Survaliancecplx formation of misfoled protein_Yos9p_Hrd3p_Hrd1p_Usa1p_Der1p
   PAS_chr4_0261_GPI_G6_M9_misf_G4 => PAS_chr4_0261_GPI_G6_M9_misf_G5  (endoplasmic reticulum)

3258. PAS chr4 0261 GPI G6 M9 cycle accumulation
   PAS_chr4_0261_GPI_G6_M9_misf => PAS_chr4_0261_GPI_G6_M9_misf2  (endoplasmic reticulum)

3259. PAS chr4 0261 GPI G6 M9 cycle accumulation sec acc kar2p complex
   100 ATP + 100 H2O + PAS_chr4_0261_GPI_G6_M9_misf2 => 100 ADP + 100 Phosphate + 100 H+ + PAS_chr4_0261_GPI_G6_M9_misfolding_acc  (endoplasmic reticulum)

3260. PAS_chr2-2_0350_GPI_G6_OG_M1_Survaliancecplx formation of misfoled protein_Yos9p_Hrd3p_Hrd1p_Usa1p_Der1p
   PAS_chr2-2_0350_GPI_G6_OG_M1_misf_G4 => PAS_chr2-2_0350_GPI_G6_OG_M1_misf_G5  (endoplasmic reticulum)

3261. PAS chr2-2 0350 GPI G6 OG M1 cycle accumulation
   PAS_chr2-2_0350_GPI_G6_OG_M1_misf => PAS_chr2-2_0350_GPI_G6_OG_M1_misf2  (endoplasmic reticulum)

3262. PAS chr2-2 0350 GPI G6 OG M1 cycle accumulation sec acc kar2p complex
   70 ATP + 70 H2O + PAS_chr2-2_0350_GPI_G6_OG_M1_misf2 => 70 ADP + 70 Phosphate + 70 H+ + PAS_chr2-2_0350_GPI_G6_OG_M1_misfolding_acc  (endoplasmic reticulum)

3263. PAS_chr2-2_0350_GPI_G6_OG_M1_COPII_GPI_ERGL1C_sec_Sec12p_Sar1p_Sec23p_Sec24p_Emp24p_Erp1p_Erp2p_Erv25p_Bos1p_Bet1p_complex Pre budding complex forming for GPI-anchored proteins
   H2O + GTP + PAS_chr2-2_0350_GPI_G6_OG_M1 => Phosphate + H+ + GDP + PAS_chr2-2_0350_GPI_G6_OG_M1_GPI_G1_COP  (endoplasmic reticulum)

3264. PAS_chr2-2_0350_GPI_G6_OG_M1_COPII_GPI_ERGL1C_sec_Sec12p_Sar1p_Shl23p_Lst1p_Emp24p_Erp1p_Erp2p_Erv25p_Bos1p_Bet1p_complex Pre budding complex forming for GPI-anchored proteins
   H2O + GTP + PAS_chr2-2_0350_GPI_G6_OG_M1 => Phosphate + H+ + GDP + PAS_chr2-2_0350_GPI_G6_OG_M1_GPI_G1_COP  (endoplasmic reticulum)

3265. PAS_chr1-3_0209_GPI_G6_Survaliancecplx formation of misfoled protein_Yos9p_Hrd3p_Hrd1p_Usa1p_Der1p
   PAS_chr1-3_0209_GPI_G6_misf_G4 => PAS_chr1-3_0209_GPI_G6_misf_G5  (endoplasmic reticulum)

3266. PAS chr1-3 0209 GPI G6 cycle accumulation
   PAS_chr1-3_0209_GPI_G6_misf => PAS_chr1-3_0209_GPI_G6_misf2  (endoplasmic reticulum)

3267. PAS chr1-3 0209 GPI G6 cycle accumulation sec acc kar2p complex
   70 ATP + 70 H2O + PAS_chr1-3_0209_GPI_G6_misf2 => 70 ADP + 70 Phosphate + 70 H+ + PAS_chr1-3_0209_GPI_G6_misfolding_acc  (endoplasmic reticulum)

3268. PAS_chr1-3_0209_GPI_G6_COPII_GPI_ERGL1C_sec_Sec12p_Sar1p_Sec23p_Sec24p_Emp24p_Erp1p_Erp2p_Erv25p_Bos1p_Bet1p_complex Pre budding complex forming for GPI-anchored proteins
   H2O + GTP + PAS_chr1-3_0209_GPI_G6 => Phosphate + H+ + GDP + PAS_chr1-3_0209_GPI_G6_GPI_G1_COP  (endoplasmic reticulum)

3269. PAS_chr1-3_0209_GPI_G6_COPII_GPI_ERGL1C_sec_Sec12p_Sar1p_Shl23p_Lst1p_Emp24p_Erp1p_Erp2p_Erv25p_Bos1p_Bet1p_complex Pre budding complex forming for GPI-anchored proteins
   H2O + GTP + PAS_chr1-3_0209_GPI_G6 => Phosphate + H+ + GDP + PAS_chr1-3_0209_GPI_G6_GPI_G1_COP  (endoplasmic reticulum)

3270. PAS chr1-3 0161 GPI G6 M9 sec Ubc6p Ubc7p Hrd1p Hrd3p Der1p complex
   PAS_chr1-3_0161_GPI_G6_M9_misf_G4 => PAS_chr1-3_0161_GPI_G6_M9_misf_G5  (endoplasmic reticulum)

3271. PAS chr1-3 0161 GPI G6 M9 ERADM2 sec Ubc6p Ubc7p Doa10p complex
   PAS_chr1-3_0161_GPI_G6_M9_misf_G4 => PAS_chr1-3_0161_GPI_G6_M9_misf_G5  (endoplasmic reticulum)

3272. PAS chr1-3 0161 GPI G6 M9 cycle accumulation
   PAS_chr1-3_0161_GPI_G6_M9_misf => PAS_chr1-3_0161_GPI_G6_M9_misf2  (endoplasmic reticulum)

3273. PAS chr1-3 0161 GPI G6 M9 cycle accumulation sec acc kar2p complex
   30 ATP + 30 H2O + PAS_chr1-3_0161_GPI_G6_M9_misf2 => 30 ADP + 30 Phosphate + 30 H+ + PAS_chr1-3_0161_GPI_G6_M9_misfolding_acc  (endoplasmic reticulum)

3274. PAS chr1-1 0437 GPI G6 sec Ubc6p Ubc7p Hrd1p Hrd3p Der1p complex
   PAS_chr1-1_0437_GPI_G6_misf_G4 => PAS_chr1-1_0437_GPI_G6_misf_G5  (endoplasmic reticulum)

3275. PAS chr1-1 0437 GPI G6 ERADM2 sec Ubc6p Ubc7p Doa10p complex
   PAS_chr1-1_0437_GPI_G6_misf_G4 => PAS_chr1-1_0437_GPI_G6_misf_G5  (endoplasmic reticulum)

3276. PAS chr1-1 0437 GPI G6 cycle accumulation
   PAS_chr1-1_0437_GPI_G6_misf => PAS_chr1-1_0437_GPI_G6_misf2  (endoplasmic reticulum)

3277. PAS chr1-1 0437 GPI G6 cycle accumulation sec acc kar2p complex
   60 ATP + 60 H2O + PAS_chr1-1_0437_GPI_G6_misf2 => 60 ADP + 60 Phosphate + 60 H+ + PAS_chr1-1_0437_GPI_G6_misfolding_acc  (endoplasmic reticulum)

3278. PAS_chr1-1_0437_GPI_G6_COPII_GPI_ERGL1C_sec_Sec12p_Sar1p_Sec23p_Sec24p_Emp24p_Erp1p_Erp2p_Erv25p_Bos1p_Bet1p_complex Pre budding complex forming for GPI-anchored proteins
   H2O + GTP + PAS_chr1-1_0437_GPI_G6 => Phosphate + H+ + GDP + PAS_chr1-1_0437_GPI_G6_GPI_G1_COP  (endoplasmic reticulum)

3279. PAS_chr1-1_0437_GPI_G6_COPII_GPI_ERGL1C_sec_Sec12p_Sar1p_Shl23p_Lst1p_Emp24p_Erp1p_Erp2p_Erv25p_Bos1p_Bet1p_complex Pre budding complex forming for GPI-anchored proteins
   H2O + GTP + PAS_chr1-1_0437_GPI_G6 => Phosphate + H+ + GDP + PAS_chr1-1_0437_GPI_G6_GPI_G1_COP  (endoplasmic reticulum)

3280. PAS chr4 0953 GPI G6 sec Ubc6p Ubc7p Hrd1p Hrd3p Der1p complex
   PAS_chr4_0953_GPI_G6_misf_G4 => PAS_chr4_0953_GPI_G6_misf_G5  (endoplasmic reticulum)

3281. PAS chr4 0953 GPI G6 ERADM2 sec Ubc6p Ubc7p Doa10p complex
   PAS_chr4_0953_GPI_G6_misf_G4 => PAS_chr4_0953_GPI_G6_misf_G5  (endoplasmic reticulum)

3282. PAS chr4 0953 GPI G6 cycle accumulation
   PAS_chr4_0953_GPI_G6_misf => PAS_chr4_0953_GPI_G6_misf2  (endoplasmic reticulum)

3283. PAS chr4 0953 GPI G6 cycle accumulation sec acc kar2p complex
   30 ATP + 30 H2O + PAS_chr4_0953_GPI_G6_misf2 => 30 ADP + 30 Phosphate + 30 H+ + PAS_chr4_0953_GPI_G6_misfolding_acc  (endoplasmic reticulum)

3284. PAS_chr4_0953_GPI_G6_COPII_GPI_ERGL1C_sec_Sec12p_Sar1p_Sec23p_Sec24p_Emp24p_Erp1p_Erp2p_Erv25p_Bos1p_Bet1p_complex Pre budding complex forming for GPI-anchored proteins
   H2O + GTP + PAS_chr4_0953_GPI_G6 => Phosphate + H+ + GDP + PAS_chr4_0953_GPI_G6_GPI_G1_COP  (endoplasmic reticulum)

3285. PAS_chr4_0953_GPI_G6_COPII_GPI_ERGL1C_sec_Sec12p_Sar1p_Shl23p_Lst1p_Emp24p_Erp1p_Erp2p_Erv25p_Bos1p_Bet1p_complex Pre budding complex forming for GPI-anchored proteins
   H2O + GTP + PAS_chr4_0953_GPI_G6 => Phosphate + H+ + GDP + PAS_chr4_0953_GPI_G6_GPI_G1_COP  (endoplasmic reticulum)

3286. PAS chr4 0610 GPI G6 sec Ubc6p Ubc7p Hrd1p Hrd3p Der1p complex
   PAS_chr4_0610_GPI_G6_misf_G4 => PAS_chr4_0610_GPI_G6_misf_G5  (endoplasmic reticulum)

3287. PAS chr4 0610 GPI G6 ERADM2 sec Ubc6p Ubc7p Doa10p complex
   PAS_chr4_0610_GPI_G6_misf_G4 => PAS_chr4_0610_GPI_G6_misf_G5  (endoplasmic reticulum)

3288. PAS chr4 0610 GPI G6 cycle accumulation
   PAS_chr4_0610_GPI_G6_misf => PAS_chr4_0610_GPI_G6_misf2  (endoplasmic reticulum)

3289. PAS chr4 0610 GPI G6 cycle accumulation sec acc kar2p complex
   80 ATP + 80 H2O + PAS_chr4_0610_GPI_G6_misf2 => 80 ADP + 80 Phosphate + 80 H+ + PAS_chr4_0610_GPI_G6_misfolding_acc  (endoplasmic reticulum)

3290. PAS_chr4_0610_GPI_G6_COPII_GPI_ERGL1C_sec_Sec12p_Sar1p_Sec23p_Sec24p_Emp24p_Erp1p_Erp2p_Erv25p_Bos1p_Bet1p_complex Pre budding complex forming for GPI-anchored proteins
   H2O + GTP + PAS_chr4_0610_GPI_G6 => Phosphate + H+ + GDP + PAS_chr4_0610_GPI_G6_GPI_G1_COP  (endoplasmic reticulum)

3291. PAS_chr4_0610_GPI_G6_COPII_GPI_ERGL1C_sec_Sec12p_Sar1p_Shl23p_Lst1p_Emp24p_Erp1p_Erp2p_Erv25p_Bos1p_Bet1p_complex Pre budding complex forming for GPI-anchored proteins
   H2O + GTP + PAS_chr4_0610_GPI_G6 => Phosphate + H+ + GDP + PAS_chr4_0610_GPI_G6_GPI_G1_COP  (endoplasmic reticulum)

3292. PAS_chr4_0153_GPI_G6_M9_Survaliancecplx formation of misfoled protein_Yos9p_Hrd3p_Hrd1p_Usa1p_Der1p
   PAS_chr4_0153_GPI_G6_M9_misf_G4 => PAS_chr4_0153_GPI_G6_M9_misf_G5  (endoplasmic reticulum)

3293. PAS chr4 0153 GPI G6 M9 cycle accumulation
   PAS_chr4_0153_GPI_G6_M9_misf => PAS_chr4_0153_GPI_G6_M9_misf2  (endoplasmic reticulum)

3294. PAS chr4 0153 GPI G6 M9 cycle accumulation sec acc kar2p complex
   160 ATP + 160 H2O + PAS_chr4_0153_GPI_G6_M9_misf2 => 160 ADP + 160 Phosphate + 160 H+ + PAS_chr4_0153_GPI_G6_M9_misfolding_acc  (endoplasmic reticulum)

3295. PAS_chr3_1236_GPI_G6_Survaliancecplx formation of misfoled protein_Yos9p_Hrd3p_Hrd1p_Usa1p_Der1p
   PAS_chr3_1236_GPI_G6_misf_G4 => PAS_chr3_1236_GPI_G6_misf_G5  (endoplasmic reticulum)

3296. PAS chr3 1236 GPI G6 cycle accumulation
   PAS_chr3_1236_GPI_G6_misf => PAS_chr3_1236_GPI_G6_misf2  (endoplasmic reticulum)

3297. PAS chr3 1236 GPI G6 cycle accumulation sec acc kar2p complex
   50 ATP + 50 H2O + PAS_chr3_1236_GPI_G6_misf2 => 50 ADP + 50 Phosphate + 50 H+ + PAS_chr3_1236_GPI_G6_misfolding_acc  (endoplasmic reticulum)

3298. PAS_chr3_1236_GPI_G6_COPII_GPI_ERGL1C_sec_Sec12p_Sar1p_Sec23p_Sec24p_Emp24p_Erp1p_Erp2p_Erv25p_Bos1p_Bet1p_complex Pre budding complex forming for GPI-anchored proteins
   H2O + GTP + PAS_chr3_1236_GPI_G6 => Phosphate + H+ + GDP + PAS_chr3_1236_GPI_G6_GPI_G1_COP  (endoplasmic reticulum)

3299. PAS_chr3_1236_GPI_G6_COPII_GPI_ERGL1C_sec_Sec12p_Sar1p_Shl23p_Lst1p_Emp24p_Erp1p_Erp2p_Erv25p_Bos1p_Bet1p_complex Pre budding complex forming for GPI-anchored proteins
   H2O + GTP + PAS_chr3_1236_GPI_G6 => Phosphate + H+ + GDP + PAS_chr3_1236_GPI_G6_GPI_G1_COP  (endoplasmic reticulum)

3300. PAS chr3 0467 GPI G6 M9 sec Ubc6p Ubc7p Hrd1p Hrd3p Der1p complex
   PAS_chr3_0467_GPI_G6_M9_misf_G4 => PAS_chr3_0467_GPI_G6_M9_misf_G5  (endoplasmic reticulum)

3301. PAS chr3 0467 GPI G6 M9 ERADM2 sec Ubc6p Ubc7p Doa10p complex
   PAS_chr3_0467_GPI_G6_M9_misf_G4 => PAS_chr3_0467_GPI_G6_M9_misf_G5  (endoplasmic reticulum)

3302. PAS chr3 0467 GPI G6 M9 cycle accumulation
   PAS_chr3_0467_GPI_G6_M9_misf => PAS_chr3_0467_GPI_G6_M9_misf2  (endoplasmic reticulum)

3303. PAS chr3 0467 GPI G6 M9 cycle accumulation sec acc kar2p complex
   130 ATP + 130 H2O + PAS_chr3_0467_GPI_G6_M9_misf2 => 130 ADP + 130 Phosphate + 130 H+ + PAS_chr3_0467_GPI_G6_M9_misfolding_acc  (endoplasmic reticulum)

3304. PAS chr3 0369 GPI G6 sec Ubc6p Ubc7p Hrd1p Hrd3p Der1p complex
   PAS_chr3_0369_GPI_G6_misf_G4 => PAS_chr3_0369_GPI_G6_misf_G5  (endoplasmic reticulum)

3305. PAS chr3 0369 GPI G6 ERADM2 sec Ubc6p Ubc7p Doa10p complex
   PAS_chr3_0369_GPI_G6_misf_G4 => PAS_chr3_0369_GPI_G6_misf_G5  (endoplasmic reticulum)

3306. PAS chr3 0369 GPI G6 cycle accumulation
   PAS_chr3_0369_GPI_G6_misf => PAS_chr3_0369_GPI_G6_misf2  (endoplasmic reticulum)

3307. PAS chr3 0369 GPI G6 cycle accumulation sec acc kar2p complex
   130 ATP + 130 H2O + PAS_chr3_0369_GPI_G6_misf2 => 130 ADP + 130 Phosphate + 130 H+ + PAS_chr3_0369_GPI_G6_misfolding_acc  (endoplasmic reticulum)

3308. PAS_chr3_0369_GPI_G6_COPII_GPI_ERGL1C_sec_Sec12p_Sar1p_Sec23p_Sec24p_Emp24p_Erp1p_Erp2p_Erv25p_Bos1p_Bet1p_complex Pre budding complex forming for GPI-anchored proteins
   H2O + GTP + PAS_chr3_0369_GPI_G6 => Phosphate + H+ + GDP + PAS_chr3_0369_GPI_G6_GPI_G1_COP  (endoplasmic reticulum)

3309. PAS_chr3_0369_GPI_G6_COPII_GPI_ERGL1C_sec_Sec12p_Sar1p_Shl23p_Lst1p_Emp24p_Erp1p_Erp2p_Erv25p_Bos1p_Bet1p_complex Pre budding complex forming for GPI-anchored proteins
   H2O + GTP + PAS_chr3_0369_GPI_G6 => Phosphate + H+ + GDP + PAS_chr3_0369_GPI_G6_GPI_G1_COP  (endoplasmic reticulum)

3310. PAS_chr3_0306_GPI_G6_Survaliancecplx formation of misfoled protein_Yos9p_Hrd3p_Hrd1p_Usa1p_Der1p
   PAS_chr3_0306_GPI_G6_misf_G4 => PAS_chr3_0306_GPI_G6_misf_G5  (endoplasmic reticulum)

3311. PAS chr3 0306 GPI G6 cycle accumulation
   PAS_chr3_0306_GPI_G6_misf => PAS_chr3_0306_GPI_G6_misf2  (endoplasmic reticulum)

3312. PAS chr3 0306 GPI G6 cycle accumulation sec acc kar2p complex
   150 ATP + 150 H2O + PAS_chr3_0306_GPI_G6_misf2 => 150 ADP + 150 Phosphate + 150 H+ + PAS_chr3_0306_GPI_G6_misfolding_acc  (endoplasmic reticulum)

3313. PAS_chr3_0306_GPI_G6_COPII_GPI_ERGL1C_sec_Sec12p_Sar1p_Sec23p_Sec24p_Emp24p_Erp1p_Erp2p_Erv25p_Bos1p_Bet1p_complex Pre budding complex forming for GPI-anchored proteins
   H2O + GTP + PAS_chr3_0306_GPI_G6 => Phosphate + H+ + GDP + PAS_chr3_0306_GPI_G6_GPI_G1_COP  (endoplasmic reticulum)

3314. PAS_chr3_0306_GPI_G6_COPII_GPI_ERGL1C_sec_Sec12p_Sar1p_Shl23p_Lst1p_Emp24p_Erp1p_Erp2p_Erv25p_Bos1p_Bet1p_complex Pre budding complex forming for GPI-anchored proteins
   H2O + GTP + PAS_chr3_0306_GPI_G6 => Phosphate + H+ + GDP + PAS_chr3_0306_GPI_G6_GPI_G1_COP  (endoplasmic reticulum)

3315. PAS_chr3_0291_GPI_G6_Survaliancecplx formation of misfoled protein_Yos9p_Hrd3p_Hrd1p_Usa1p_Der1p
   PAS_chr3_0291_GPI_G6_misf_G4 => PAS_chr3_0291_GPI_G6_misf_G5  (endoplasmic reticulum)

3316. PAS chr3 0291 GPI G6 cycle accumulation
   PAS_chr3_0291_GPI_G6_misf => PAS_chr3_0291_GPI_G6_misf2  (endoplasmic reticulum)

3317. PAS chr3 0291 GPI G6 cycle accumulation sec acc kar2p complex
   90 ATP + 90 H2O + PAS_chr3_0291_GPI_G6_misf2 => 90 ADP + 90 Phosphate + 90 H+ + PAS_chr3_0291_GPI_G6_misfolding_acc  (endoplasmic reticulum)

3318. PAS_chr3_0291_GPI_G6_COPII_GPI_ERGL1C_sec_Sec12p_Sar1p_Sec23p_Sec24p_Emp24p_Erp1p_Erp2p_Erv25p_Bos1p_Bet1p_complex Pre budding complex forming for GPI-anchored proteins
   H2O + GTP + PAS_chr3_0291_GPI_G6 => Phosphate + H+ + GDP + PAS_chr3_0291_GPI_G6_GPI_G1_COP  (endoplasmic reticulum)

3319. PAS_chr3_0291_GPI_G6_COPII_GPI_ERGL1C_sec_Sec12p_Sar1p_Shl23p_Lst1p_Emp24p_Erp1p_Erp2p_Erv25p_Bos1p_Bet1p_complex Pre budding complex forming for GPI-anchored proteins
   H2O + GTP + PAS_chr3_0291_GPI_G6 => Phosphate + H+ + GDP + PAS_chr3_0291_GPI_G6_GPI_G1_COP  (endoplasmic reticulum)

3320. PAS chr2-2 0346 GPI G6 sec Ubc6p Ubc7p Hrd1p Hrd3p Der1p complex
   PAS_chr2-2_0346_GPI_G6_misf_G4 => PAS_chr2-2_0346_GPI_G6_misf_G5  (endoplasmic reticulum)

3321. PAS chr2-2 0346 GPI G6 ERADM2 sec Ubc6p Ubc7p Doa10p complex
   PAS_chr2-2_0346_GPI_G6_misf_G4 => PAS_chr2-2_0346_GPI_G6_misf_G5  (endoplasmic reticulum)

3322. PAS chr2-2 0346 GPI G6 cycle accumulation
   PAS_chr2-2_0346_GPI_G6_misf => PAS_chr2-2_0346_GPI_G6_misf2  (endoplasmic reticulum)

3323. PAS chr2-2 0346 GPI G6 cycle accumulation sec acc kar2p complex
   30 ATP + 30 H2O + PAS_chr2-2_0346_GPI_G6_misf2 => 30 ADP + 30 Phosphate + 30 H+ + PAS_chr2-2_0346_GPI_G6_misfolding_acc  (endoplasmic reticulum)

3324. PAS_chr2-2_0346_GPI_G6_COPII_GPI_ERGL1C_sec_Sec12p_Sar1p_Sec23p_Sec24p_Emp24p_Erp1p_Erp2p_Erv25p_Bos1p_Bet1p_complex Pre budding complex forming for GPI-anchored proteins
   H2O + GTP + PAS_chr2-2_0346_GPI_G6 => Phosphate + H+ + GDP + PAS_chr2-2_0346_GPI_G6_GPI_G1_COP  (endoplasmic reticulum)

3325. PAS_chr2-2_0346_GPI_G6_COPII_GPI_ERGL1C_sec_Sec12p_Sar1p_Shl23p_Lst1p_Emp24p_Erp1p_Erp2p_Erv25p_Bos1p_Bet1p_complex Pre budding complex forming for GPI-anchored proteins
   H2O + GTP + PAS_chr2-2_0346_GPI_G6 => Phosphate + H+ + GDP + PAS_chr2-2_0346_GPI_G6_GPI_G1_COP  (endoplasmic reticulum)

3326. PAS_chr2-2_0160_GPI_G6_M9_Survaliancecplx formation of misfoled protein_Yos9p_Hrd3p_Hrd1p_Usa1p_Der1p
   PAS_chr2-2_0160_GPI_G6_M9_misf_G4 => PAS_chr2-2_0160_GPI_G6_M9_misf_G5  (endoplasmic reticulum)

3327. PAS chr2-2 0160 GPI G6 M9 cycle accumulation
   PAS_chr2-2_0160_GPI_G6_M9_misf => PAS_chr2-2_0160_GPI_G6_M9_misf2  (endoplasmic reticulum)

3328. PAS chr2-2 0160 GPI G6 M9 cycle accumulation sec acc kar2p complex
   120 ATP + 120 H2O + PAS_chr2-2_0160_GPI_G6_M9_misf2 => 120 ADP + 120 Phosphate + 120 H+ + PAS_chr2-2_0160_GPI_G6_M9_misfolding_acc  (endoplasmic reticulum)

3329. PAS_chr2-1_0257_GPI_G6_OG_M1_M9_Survaliancecplx formation of misfoled protein_Yos9p_Hrd3p_Hrd1p_Usa1p_Der1p
   PAS_chr2-1_0257_GPI_G6_OG_M1_M9_misf_G4 => PAS_chr2-1_0257_GPI_G6_OG_M1_M9_misf_G5  (endoplasmic reticulum)

3330. PAS chr2-1 0257 GPI G6 OG M1 M9 cycle accumulation
   PAS_chr2-1_0257_GPI_G6_OG_M1_M9_misf => PAS_chr2-1_0257_GPI_G6_OG_M1_M9_misf2  (endoplasmic reticulum)

3331. PAS chr2-1 0257 GPI G6 OG M1 M9 cycle accumulation sec acc kar2p complex
   110 ATP + 110 H2O + PAS_chr2-1_0257_GPI_G6_OG_M1_M9_misf2 => 110 ADP + 110 Phosphate + 110 H+ + PAS_chr2-1_0257_GPI_G6_OG_M1_M9_misfolding_acc  (endoplasmic reticulum)

3332. PAS_chr1-4_0064_GPI_G6_M9_Survaliancecplx formation of misfoled protein_Yos9p_Hrd3p_Hrd1p_Usa1p_Der1p
   PAS_chr1-4_0064_GPI_G6_M9_misf_G4 => PAS_chr1-4_0064_GPI_G6_M9_misf_G5  (endoplasmic reticulum)

3333. PAS chr1-4 0064 GPI G6 M9 cycle accumulation
   PAS_chr1-4_0064_GPI_G6_M9_misf => PAS_chr1-4_0064_GPI_G6_M9_misf2  (endoplasmic reticulum)

3334. PAS chr1-4 0064 GPI G6 M9 cycle accumulation sec acc kar2p complex
   130 ATP + 130 H2O + PAS_chr1-4_0064_GPI_G6_M9_misf2 => 130 ADP + 130 Phosphate + 130 H+ + PAS_chr1-4_0064_GPI_G6_M9_misfolding_acc  (endoplasmic reticulum)